# Cobalamin transport and metabolism - Leptospira borgpetersenii JB197
KEGG pathway lbj04980
Organism: Leptospira borgpetersenii JB197 (Prokaryotes > Bacteria > Spirochaetota > Leptospira)
Derived from the reference map by orthology, which does not show that the pathway is active here.
Class: Organismal Systems > Digestive system

## Interactions and regulation (reference wiring, genes placed by orthology)
LBJ_1260 [MMAB] activates Cob(II)alamin by binding.
Cobamide coenzyme activates sbm/LBJ_4126 [MUT].
Cobamide coenzyme binds LBJ_4125 [MMAA].
LBJ_4125 [MMAA] binds sbm/LBJ_4126 [MUT].

## Genes
LBJ_1260: Conserved hypothetical protein [K00798; EC 2.5.1.17]
LBJ_4125: Periplasmic protein kinase [K07588; EC 3.6.5.-]
LBJ_4126: Methylmalonyl-CoA mutase [K01847; EC 5.4.99.2]
sbm (LBJ_4127): Methylmalonyl-COA mutase [K01847; EC 5.4.99.2]
metH (LBJ_4091): Methionine synthase [K00548; EC 2.1.1.13]
